Metabolic pathways - Brucella abortus BDW (part 2 of 8)
KEGG pathway babb01100
Organism: Brucella abortus BDW (Prokaryotes > Bacteria > Alphaproteobacteria > Brucella)
Derived from the reference map by orthology, which does not show that the pathway is active here.

## Histidine biosynthesis, PRPP => histidine (module M00026, complete in this genome)
(7) 3-(Imidazol-4-yl)-2-oxopropyl phosphate <=> L-Histidinol phosphate. L-Histidinol phosphate + 2-Oxoglutarate <=> 3-(Imidazol-4-yl)-2-oxopropyl phosphate + L-Glutamate (R03243, EC 2.6.1.9). Catalysed by histidinol-phosphate aminotransferase: DK48_1457, hisC (DK48_196).
(8) L-Histidinol phosphate <=> L-Histidinol. L-Histidinol phosphate + H2O <=> L-Histidinol + Orthophosphate (R03013, EC 3.1.3.15). Catalysed by histidinol-phosphatase: hisN (DK48_2644).
(9) L-Histidinol <=> L-Histidinal. L-Histidinol + NAD+ <=> L-Histidinal + NADH + H+ (R03012, EC 1.1.1.23). Catalysed by histidinol dehydrogenase: hisD (DK48_1823).
(10) L-Histidinal <=> L-Histidine. L-Histidinal + H2O + NAD+ <=> L-Histidine + NADH + H+ (R01163, EC 1.1.1.23). Catalysed by histidinol dehydrogenase: hisD.

## Lysine biosynthesis, succinyl-DAP pathway, aspartate => lysine (module M00016, complete in this genome)
(1) L-Aspartate <=> 4-Phospho-L-aspartate. ATP + L-Aspartate <=> ADP + 4-Phospho-L-aspartate (R00480, EC 2.7.2.4). Catalysed by aspartate kinase: DK48_302.
(2) 4-Phospho-L-aspartate <=> L-Aspartate 4-semialdehyde. L-Aspartate 4-semialdehyde + Orthophosphate + NADP+ <=> 4-Phospho-L-aspartate + NADPH + H+ (R02291, EC 1.2.1.11). Catalysed by aspartate-semialdehyde dehydrogenase: asd (DK48_2350).
(3) L-Aspartate 4-semialdehyde <=> (2S,4S)-4-Hydroxy-2,3,4,5-tetrahydrodipicolinate. L-Aspartate 4-semialdehyde + Pyruvate <=> (2S,4S)-4-Hydroxy-2,3,4,5-tetrahydrodipicolinate + H2O (R10147, EC 4.3.3.7). Catalysed by 4-hydroxy-tetrahydrodipicolinate synthase: dapA (DK48_1449), DK48_3025.
(4) (2S,4S)-4-Hydroxy-2,3,4,5-tetrahydrodipicolinate <=> 2,3,4,5-Tetrahydrodipicolinate. 2,3,4,5-Tetrahydrodipicolinate + NAD+ + H2O <=> (2S,4S)-4-Hydroxy-2,3,4,5-tetrahydrodipicolinate + NADH + H+ (R04198, EC 1.17.1.8). Catalysed by 4-hydroxy-tetrahydrodipicolinate reductase: dapB (DK48_2843). Alternatively: 2,3,4,5-Tetrahydrodipicolinate + NADP+ + H2O <=> (2S,4S)-4-Hydroxy-2,3,4,5-tetrahydrodipicolinate + NADPH + H+ (R04199, EC 1.17.1.8). Catalysed by 4-hydroxy-tetrahydrodipicolinate reductase: dapB.
(5) 2,3,4,5-Tetrahydrodipicolinate <=> N-Succinyl-2-L-amino-6-oxoheptanedioate. Succinyl-CoA + 2,3,4,5-Tetrahydrodipicolinate + H2O <=> CoA + N-Succinyl-2-L-amino-6-oxoheptanedioate (R04365, EC 2.3.1.117). Catalysed by 2,3,4,5-tetrahydropyridine-2,6-dicarboxylate N-succinyltransferase: dapD (DK48_2864).
(6) N-Succinyl-2-L-amino-6-oxoheptanedioate <=> N-Succinyl-LL-2,6-diaminoheptanedioate. N-Succinyl-LL-2,6-diaminoheptanedioate + 2-Oxoglutarate <=> N-Succinyl-2-L-amino-6-oxoheptanedioate + L-Glutamate (R04475, EC 2.6.1.17). Catalysed by acetylornithine/N-succinyldiaminopimelate aminotransferase: argD (DK48_1776).
(7) N-Succinyl-LL-2,6-diaminoheptanedioate <=> LL-2,6-Diaminoheptanedioate. N-Succinyl-LL-2,6-diaminoheptanedioate + H2O <=> Succinate + LL-2,6-Diaminoheptanedioate (R02734, EC 3.5.1.18). Catalysed by succinyl-diaminopimelate desuccinylase: dapE (DK48_2861).
(8) LL-2,6-Diaminoheptanedioate <=> meso-2,6-Diaminoheptanedioate (R02735, EC 5.1.1.7). Catalysed by diaminopimelate epimerase: dapF (DK48_247).
(9) meso-2,6-Diaminoheptanedioate <=> L-Lysine. meso-2,6-Diaminoheptanedioate <=> L-Lysine + CO2 (R00451, EC 4.1.1.20). Catalysed by diaminopimelate decarboxylase: lysA (DK48_200).

## Leucine degradation, leucine => acetoacetate + acetyl-CoA (module M00036, complete in this genome)
(1) L-Leucine <=> 4-Methyl-2-oxopentanoate. L-Leucine + 2-Oxoglutarate <=> 4-Methyl-2-oxopentanoate + L-Glutamate (R01090, EC 2.6.1.42). Catalysed by branched-chain amino acid aminotransferase: DK48_2144.
(2) 4-Methyl-2-oxopentanoate + Enzyme N6-(lipoyl)lysine => [Dihydrolipoyllysine-residue (2-methylpropanoyl)transferase] S-(3-methylbutanoyl)dihydrolipoyllysine. 4-Methyl-2-oxopentanoate + Thiamin diphosphate <=> 3-Methyl-1-hydroxybutyl-ThPP + CO2 (R07601, EC 1.2.4.4). Catalysed by 2-oxoisovalerate dehydrogenase E1 component subunit alpha: bkdA1 (DK48_3115); 2-oxoisovalerate dehydrogenase E1 component subunit beta: bkdA2 (DK48_3116); 2-oxoisovalerate dehydrogenase E1 component: DK48_2656, DK48_2811. Then: 3-Methyl-1-hydroxybutyl-ThPP + Enzyme N6-(lipoyl)lysine <=> [Dihydrolipoyllysine-residue (2-methylpropanoyl)transferase] S-(3-methylbutanoyl)dihydrolipoyllysine + Thiamin diphosphate (R07602, EC 1.2.4.4). Catalysed by 2-oxoisovalerate dehydrogenase E1 component subunit alpha: bkdA1; 2-oxoisovalerate dehydrogenase E1 component subunit beta: bkdA2; 2-oxoisovalerate dehydrogenase E1 component: DK48_2656, DK48_2811.
(3) [Dihydrolipoyllysine-residue (2-methylpropanoyl)transferase] S-(3-methylbutanoyl)dihydrolipoyllysine <=> 3-Methylbutanoyl-CoA + Enzyme N6-(dihydrolipoyl)lysine. 3-Methylbutanoyl-CoA + Enzyme N6-(dihydrolipoyl)lysine <=> CoA + [Dihydrolipoyllysine-residue (2-methylpropanoyl)transferase] S-(3-methylbutanoyl)dihydrolipoyllysine (R04097, EC 2.3.1.168). Catalysed by 2-oxoisovalerate dehydrogenase E2 component (dihydrolipoyl transacylase): bkdB (DK48_3117).
(4) Enzyme N6-(dihydrolipoyl)lysine <=> Enzyme N6-(lipoyl)lysine. Reaction R07618 (lpdA), as in step 6 of module M00009.
(5) From the product of step 3: 3-Methylbutanoyl-CoA <=> 3-Methylcrotonyl-CoA. 3-Methylbutanoyl-CoA + FAD <=> 3-Methylcrotonyl-CoA + FADH2 (R04095, EC 1.3.8.4, 1.3.8.7). Catalysed by acyl-CoA dehydrogenase: DK48_2264; isovaleryl-CoA dehydrogenase: DK48_2086.
(6) 3-Methylcrotonyl-CoA <=> 3-Methylglutaconyl-CoA. ATP + 3-Methylcrotonyl-CoA + HCO3- <=> ADP + Orthophosphate + 3-Methylglutaconyl-CoA (R04138, EC 6.4.1.4). Catalysed by 3-methylcrotonyl-CoA carboxylase alpha subunit: DK48_2088; 3-methylcrotonyl-CoA carboxylase beta subunit: DK48_2087.
(7) 3-Methylglutaconyl-CoA <=> (S)-3-Hydroxy-3-methylglutaryl-CoA. (S)-3-Hydroxy-3-methylglutaryl-CoA <=> 3-Methylglutaconyl-CoA + H2O (R02085, EC 4.2.1.18). Catalysed by methylglutaconyl-CoA hydratase: DK48_2090.
(8) (S)-3-Hydroxy-3-methylglutaryl-CoA <=> Acetoacetate. (S)-3-Hydroxy-3-methylglutaryl-CoA <=> Acetyl-CoA + Acetoacetate (R01360, EC 4.1.3.4). Catalysed by hydroxymethylglutaryl-CoA lyase: DK48_2089.

## Deoxyribonucleotide biosynthesis, ADP/GDP/CDP/UDP => dATP/dGTP/dCTP/dUTP (module M00053, complete in this genome)
(1) ADP <=> dADP. dADP + Thioredoxin disulfide + H2O <=> Thioredoxin + ADP (R02017, EC 1.17.4.1). Catalysed by ribonucleoside-diphosphate reductase alpha chain: DK48_1071, DK48_2960; ribonucleoside-diphosphate reductase beta chain: DK48_2961.
(2) dADP <=> dATP. ATP + dADP <=> ADP + dATP (R01137, EC 2.7.4.6). Catalysed by nucleoside-diphosphate kinase: DK48_1403.
(3) New starting compound: GDP <=> dGDP. dGDP + Thioredoxin disulfide + H2O <=> GDP + Thioredoxin (R02019, EC 1.17.4.1). Catalysed by ribonucleoside-diphosphate reductase alpha chain: DK48_1071, DK48_2960; ribonucleoside-diphosphate reductase beta chain: DK48_2961.
(4) dGDP <=> dGTP. ATP + dGDP <=> ADP + dGTP (R01857, EC 2.7.4.6). Catalysed by nucleoside-diphosphate kinase: DK48_1403.
(5) New starting compound: CDP <=> dCDP. dCDP + Thioredoxin disulfide + H2O <=> Thioredoxin + CDP (R02024, EC 1.17.4.1). Catalysed by ribonucleoside-diphosphate reductase alpha chain: DK48_1071, DK48_2960; ribonucleoside-diphosphate reductase beta chain: DK48_2961.
(6) dCDP <=> dCTP. ATP + dCDP <=> ADP + dCTP (R02326, EC 2.7.4.6). Catalysed by nucleoside-diphosphate kinase: DK48_1403.
(7) New starting compound: UDP <=> dUDP. dUDP + Thioredoxin disulfide + H2O <=> Thioredoxin + UDP (R02018, EC 1.17.4.1). Catalysed by ribonucleoside-diphosphate reductase alpha chain: DK48_1071, DK48_2960; ribonucleoside-diphosphate reductase beta chain: DK48_2961.
(8) dUDP <=> dUTP. ATP + dUDP <=> ADP + dUTP (R02331, EC 2.7.4.6). Catalysed by nucleoside-diphosphate kinase: DK48_1403.

## Gluconeogenesis, oxaloacetate => fructose-6P (module M00003, complete in this genome)
(1) Oxaloacetate <=> Phosphoenolpyruvate. ATP + Oxaloacetate <=> ADP + Phosphoenolpyruvate + CO2 (R00341, EC 4.1.1.49). Catalysed by phosphoenolpyruvate carboxykinase (ATP): pckA (DK48_95).
(2) Phosphoenolpyruvate <=> 2-Phospho-D-glycerate. 2-Phospho-D-glycerate <=> Phosphoenolpyruvate + H2O (R00658, EC 4.2.1.11). Catalysed by enolase 1/2/3: eno (DK48_981).
(3) 2-Phospho-D-glycerate <=> 3-Phospho-D-glycerate (R01518, EC 5.4.2.11). Catalysed by 2,3-bisphosphoglycerate-dependent phosphoglycerate mutase: gpm1 (DK48_2842).
(4) 3-Phospho-D-glycerate <=> 3-Phospho-D-glyceroyl phosphate. ATP + 3-Phospho-D-glycerate <=> ADP + 3-Phospho-D-glyceroyl phosphate (R01512, EC 2.7.2.3). Catalysed by phosphoglycerate kinase: DK48_429.
(5) 3-Phospho-D-glyceroyl phosphate <=> D-Glyceraldehyde 3-phosphate. D-Glyceraldehyde 3-phosphate + Orthophosphate + NAD+ <=> 3-Phospho-D-glyceroyl phosphate + NADH + H+ (R01061, EC 1.2.1.12). Catalysed by glyceraldehyde 3-phosphate dehydrogenase (phosphorylating): gap (DK48_430).
(6) D-Glyceraldehyde 3-phosphate <=> Glycerone phosphate (R01015, EC 5.3.1.1). Catalysed by triosephosphate isomerase (TIM): tpiA (DK48_976).
(7) Glycerone phosphate + D-Glyceraldehyde 3-phosphate <=> D-Fructose 1,6-bisphosphate. D-Fructose 1,6-bisphosphate <=> Glycerone phosphate + D-Glyceraldehyde 3-phosphate (R01068, EC 4.1.2.13). Catalysed by fructose-bisphosphate aldolase, class II: fba (DK48_2336).
(8) D-Fructose 1,6-bisphosphate <=> D-Fructose 6-phosphate. D-Fructose 1,6-bisphosphate + H2O <=> D-Fructose 6-phosphate + Orthophosphate (R00762, EC 3.1.3.11). Catalysed by fructose-1,6-bisphosphatase I: DK48_2337; fructose-1,6-bisphosphatase II / sedoheptulose-1,7-bisphosphatase: glpX (DK48_852).

## PreQ1 biosynthesis, GTP => 7-Aminomethyl-7-deazaguanine (module M00988, complete in this genome)
(1) GTP <=> Formamidopyrimidine nucleoside triphosphate. Reaction R00428 (folE), as in step 1 of module M00126.
(2) Formamidopyrimidine nucleoside triphosphate <=> 2,5-Diaminopyrimidine nucleoside triphosphate. Reaction R05046 (folE), as in step 2 of module M00126.
(3) 2,5-Diaminopyrimidine nucleoside triphosphate <=> 2,5-Diamino-6-(5'-triphosphoryl-3',4'-trihydroxy-2'-oxopentyl)-amino-4-oxopyrimidine. Reaction R05048 (folE), as in step 3 of module M00126.
(4) 2,5-Diamino-6-(5'-triphosphoryl-3',4'-trihydroxy-2'-oxopentyl)-amino-4-oxopyrimidine <=> 7,8-Dihydroneopterin 3'-triphosphate. Reaction R04639 (folE), as in step 4 of module M00126.
(5) 7,8-Dihydroneopterin 3'-triphosphate <=> 6-Carboxy-5,6,7,8-tetrahydropterin. 7,8-Dihydroneopterin 3'-triphosphate + H2O <=> 6-Carboxy-5,6,7,8-tetrahydropterin + Acetaldehyde + Triphosphate (R09959, EC 4.1.2.50). Catalysed by 6-pyruvoyltetrahydropterin/6-carboxytetrahydropterin synthase: queD (DK48_210).
(6) 6-Carboxy-5,6,7,8-tetrahydropterin <=> 7-Carboxy-7-carbaguanine. 6-Carboxy-5,6,7,8-tetrahydropterin <=> 7-Carboxy-7-carbaguanine + Ammonia (R10002, EC 4.3.99.3). Catalysed by 7-carboxy-7-deazaguanine synthase: queE (DK48_209).
(7) 7-Carboxy-7-carbaguanine <=> 7-Cyano-7-carbaguanine. 2 ATP + Ammonia + 7-Carboxy-7-carbaguanine <=> 2 AMP + 2 Diphosphate + 7-Cyano-7-carbaguanine (R09978, EC 6.3.4.20). Catalysed by 7-cyano-7-deazaguanine synthase: queC (DK48_211).
(8) 7-Cyano-7-carbaguanine <=> 7-Aminomethyl-7-carbaguanine. 7-Aminomethyl-7-carbaguanine + 2 NADP+ <=> 7-Cyano-7-carbaguanine + 2 NADPH + 2 H+ (R07605, EC 1.7.1.13). Catalysed by 7-cyano-7-deazaguanine reductase: queF (DK48_935).

## Shikimate pathway, phosphoenolpyruvate + erythrose-4P => chorismate (module M00022, complete in this genome)
(1) Phosphoenolpyruvate + D-Erythrose 4-phosphate <=> 2-Dehydro-3-deoxy-D-arabino-heptonate 7-phosphate. Phosphoenolpyruvate + D-Erythrose 4-phosphate + H2O <=> 2-Dehydro-3-deoxy-D-arabino-heptonate 7-phosphate + Orthophosphate (R01826, EC 2.5.1.54). Catalysed by 3-deoxy-7-phosphoheptulonate synthase: DK48_1101.
(2) 2-Dehydro-3-deoxy-D-arabino-heptonate 7-phosphate <=> 3-Dehydroquinate. 2-Dehydro-3-deoxy-D-arabino-heptonate 7-phosphate <=> 3-Dehydroquinate + Orthophosphate (R03083, EC 4.2.3.4). Catalysed by 3-dehydroquinate synthase: aroB (DK48_159).
(3) 3-Dehydroquinate <=> 3-Dehydroshikimate. 3-Dehydroquinate <=> 3-Dehydroshikimate + H2O (R03084, EC 4.2.1.10). Catalysed by 3-dehydroquinate dehydratase II: aroQ (DK48_1201).
(4) 3-Dehydroshikimate <=> Shikimate. Shikimate + NADP+ <=> 3-Dehydroshikimate + NADPH + H+ (R02413, EC 1.1.1.25). Catalysed by shikimate dehydrogenase: aroE (DK48_116).
(5) Shikimate <=> Shikimate 3-phosphate. ATP + Shikimate <=> ADP + Shikimate 3-phosphate (R02412, EC 2.7.1.71). Catalysed by shikimate kinase: DK48_158.
(6) Shikimate 3-phosphate <=> 5-O-(1-Carboxyvinyl)-3-phosphoshikimate. Phosphoenolpyruvate + Shikimate 3-phosphate <=> Orthophosphate + 5-O-(1-Carboxyvinyl)-3-phosphoshikimate (R03460, EC 2.5.1.19). Catalysed by 3-phosphoshikimate 1-carboxyvinyltransferase: aroA (DK48_2079).
(7) 5-O-(1-Carboxyvinyl)-3-phosphoshikimate <=> Chorismate. 5-O-(1-Carboxyvinyl)-3-phosphoshikimate <=> Chorismate + Orthophosphate (R01714, EC 4.2.3.5). Catalysed by chorismate synthase: aroC (DK48_1663).

## UDP-MurNAc biosynthesis, Fru-6P => UDP-MurNAc (module M00995, complete in this genome)
(1) D-Fructose 6-phosphate <=> D-Glucosamine 6-phosphate. L-Glutamine + D-Fructose 6-phosphate <=> L-Glutamate + D-Glucosamine 6-phosphate (R00768, EC 2.6.1.16). Catalysed by glutamine---fructose-6-phosphate transaminase (isomerizing): DK48_2377, glmS (DK48_3171).
(2) D-Glucosamine 6-phosphate <=> alpha-D-Glucosamine 1-phosphate. alpha-D-Glucosamine 1-phosphate <=> D-Glucosamine 6-phosphate (R02060, EC 5.4.2.10). Catalysed by phosphoglucosamine mutase: glmM (DK48_464).
(3) alpha-D-Glucosamine 1-phosphate <=> N-Acetyl-alpha-D-glucosamine 1-phosphate. Acetyl-CoA + alpha-D-Glucosamine 1-phosphate <=> CoA + N-Acetyl-alpha-D-glucosamine 1-phosphate (R05332, EC 2.3.1.157). Catalysed by bifunctional UDP-N-acetylglucosamine pyrophosphorylase / glucosamine-1-phosphate N-acetyltransferase: glmU (DK48_3172).
(4) N-Acetyl-alpha-D-glucosamine 1-phosphate <=> UDP-N-acetyl-alpha-D-glucosamine. UTP + N-Acetyl-alpha-D-glucosamine 1-phosphate <=> Diphosphate + UDP-N-acetyl-alpha-D-glucosamine (R00416, EC 2.7.7.23). Catalysed by bifunctional UDP-N-acetylglucosamine pyrophosphorylase / glucosamine-1-phosphate N-acetyltransferase: glmU.
(5) UDP-N-acetyl-alpha-D-glucosamine <=> UDP-N-acetyl-3-(1-carboxyvinyl)-D-glucosamine. Phosphoenolpyruvate + UDP-N-acetyl-alpha-D-glucosamine <=> UDP-N-acetyl-3-(1-carboxyvinyl)-D-glucosamine + Orthophosphate (R00660, EC 2.5.1.7). Catalysed by UDP-N-acetylglucosamine 1-carboxyvinyltransferase: murA (DK48_1821).
(6) UDP-N-acetyl-3-(1-carboxyvinyl)-D-glucosamine <=> UDP-N-acetylmuramate. UDP-N-acetylmuramate + NAD+ <=> UDP-N-acetyl-3-(1-carboxyvinyl)-D-glucosamine + NADH + H+ (R03191, EC 1.3.1.98). Catalysed by UDP-N-acetylmuramate dehydrogenase: murB (DK48_707). Alternatively: UDP-N-acetylmuramate + NADP+ <=> UDP-N-acetyl-3-(1-carboxyvinyl)-D-glucosamine + NADPH + H+ (R03192, EC 1.3.1.98). Catalysed by UDP-N-acetylmuramate dehydrogenase: murB.

## Tryptophan biosynthesis, chorismate => tryptophan (module M00023, complete in this genome)
(1) Chorismate <=> Anthranilate. Chorismate + Ammonia <=> Anthranilate + Pyruvate + H2O (R00985, EC 4.1.3.27). Catalysed by anthranilate synthase: DK48_579. Alternatively: Chorismate + L-Glutamine <=> Anthranilate + Pyruvate + L-Glutamate (R00986, EC 4.1.3.27). Catalysed by anthranilate synthase: DK48_579.
(2) Anthranilate <=> N-(5-Phospho-D-ribosyl)anthranilate. N-(5-Phospho-D-ribosyl)anthranilate + Diphosphate <=> Anthranilate + 5-Phospho-alpha-D-ribose 1-diphosphate (R01073, EC 2.4.2.18). Catalysed by anthranilate phosphoribosyltransferase: trpD (DK48_974).
(3) N-(5-Phospho-D-ribosyl)anthranilate <=> 1-(2-Carboxyphenylamino)-1-deoxy-D-ribulose 5-phosphate (R03509, EC 5.3.1.24). Catalysed by phosphoribosylanthranilate isomerase: DK48_77.
(4) 1-(2-Carboxyphenylamino)-1-deoxy-D-ribulose 5-phosphate <=> Indoleglycerol phosphate. 1-(2-Carboxyphenylamino)-1-deoxy-D-ribulose 5-phosphate <=> Indoleglycerol phosphate + CO2 + H2O (R03508, EC 4.1.1.48). Catalysed by indole-3-glycerol phosphate synthase: DK48_973.
(5) Indoleglycerol phosphate <=> L-Tryptophan. L-Serine + Indoleglycerol phosphate <=> L-Tryptophan + D-Glyceraldehyde 3-phosphate + H2O (R02722, EC 4.2.1.20). Catalysed by tryptophan synthase alpha chain: trpA (DK48_80); tryptophan synthase beta chain: trpB (DK48_78).

## Pyrimidine degradation, uracil => beta-alanine, thymine => 3-aminoisobutanoate (module M00046, complete in this genome)
(1) Uracil <=> 5,6-Dihydrouracil. 5,6-Dihydrouracil + NAD+ <=> Uracil + NADH + H+ (R00977, EC 1.3.1.1). Catalysed by dihydropyrimidine dehydrogenase (NAD+) subunit PreT: DK48_1792; dihydropyrimidine dehydrogenase (NAD+) subunit PreA: DK48_1794.
(2) 5,6-Dihydrouracil <=> 3-Ureidopropionate. 5,6-Dihydrouracil + H2O <=> 3-Ureidopropionate (R02269, EC 3.5.2.2). Catalysed by dihydropyrimidinase: DK48_1797.
(3) 3-Ureidopropionate <=> beta-Alanine. 3-Ureidopropionate + H2O <=> beta-Alanine + CO2 + Ammonia (R00905, EC 3.5.1.6). Catalysed by beta-ureidopropionase / N-carbamoyl-L-amino-acid hydrolase: DK48_1796.
(4) New starting compound: Thymine <=> (R)-5,6-Dihydrothymine. (R)-5,6-Dihydrothymine + NAD+ <=> Thymine + NADH + H+ (R11026, EC 1.3.1.1). Catalysed by dihydropyrimidine dehydrogenase (NAD+) subunit PreT: DK48_1792; dihydropyrimidine dehydrogenase (NAD+) subunit PreA: DK48_1794.
(5) (R)-5,6-Dihydrothymine <=> (R)-3-Ureidoisobutyrate. (R)-5,6-Dihydrothymine + H2O <=> (R)-3-Ureidoisobutyrate (R03055, EC 3.5.2.2). Catalysed by dihydropyrimidinase: DK48_1797.
(6) (R)-3-Ureidoisobutyrate <=> (R)-3-Amino-2-methylpropanoate. (R)-3-Ureidoisobutyrate + H2O <=> (R)-3-Amino-2-methylpropanoate + CO2 + Ammonia (R04666, EC 3.5.1.6). Catalysed by beta-ureidopropionase / N-carbamoyl-L-amino-acid hydrolase: DK48_1796.

## Glyoxylate cycle (module M00012, complete in this genome)
(1) Acetyl-CoA + Oxaloacetate <=> Citrate. Reaction R00351 (gltA), as in step 1 of module M00009.
(2) Citrate <=> cis-Aconitate. Reaction R01325 (acnA), as in step 2 of module M00009.
(3) cis-Aconitate <=> Isocitrate. Reaction R01900 (acnA), as in step 2 of module M00009.
(4) Isocitrate <=> Glyoxylate. Isocitrate <=> Succinate + Glyoxylate (R00479, EC 4.1.3.1). Catalysed by isocitrate/methylisocitrate lyase: aceA (DK48_538).
(5) Acetyl-CoA + Glyoxylate <=> (S)-Malate. (S)-Malate + CoA <=> Acetyl-CoA + H2O + Glyoxylate (R00472, EC 2.3.3.9). Catalysed by malate synthase: glcB (DK48_502).
(6) (S)-Malate <=> Oxaloacetate. Reaction R00342 (mdh), as in step 10 of module M00009.

## Threonine biosynthesis, aspartate => homoserine => threonine (module M00018, complete in this genome)
(1) L-Aspartate <=> 4-Phospho-L-aspartate. Reaction R00480 (DK48_302), as in step 1 of module M00016.
(2) 4-Phospho-L-aspartate <=> L-Aspartate 4-semialdehyde. Reaction R02291 (asd), as in step 2 of module M00016.
(3) L-Aspartate 4-semialdehyde <=> L-Homoserine. L-Homoserine + NAD+ <=> L-Aspartate 4-semialdehyde + NADH + H+ (R01773, EC 1.1.1.3). Catalysed by homoserine dehydrogenase: DK48_851. Alternatively: L-Homoserine + NADP+ <=> L-Aspartate 4-semialdehyde + NADPH + H+ (R01775, EC 1.1.1.3). Catalysed by homoserine dehydrogenase: DK48_851.
(4) L-Homoserine <=> O-Phospho-L-homoserine. ATP + L-Homoserine <=> ADP + O-Phospho-L-homoserine (R01771, EC 2.7.1.39). Catalysed by homoserine kinase type II: thrB (DK48_1618).
(5) O-Phospho-L-homoserine <=> L-Threonine. O-Phospho-L-homoserine + H2O <=> L-Threonine + Orthophosphate (R01466, EC 4.2.3.1). Catalysed by threonine synthase: thrC (DK48_1610).

## Pyrimidine deoxyribonucleotide biosynthesis, UDP => dTTP (module M00938, complete in this genome)
(1) UDP <=> dUDP. Reaction R02018 (DK48_1071, DK48_2960, DK48_2961), as in step 7 of module M00053.
(2) dUDP <=> dUTP. Reaction R02331 (DK48_1403), as in step 8 of module M00053.
(3) dUTP <=> dUMP. dUTP + H2O <=> dUMP + Diphosphate (R02100, EC 3.6.1.23). Catalysed by dUTP diphosphatase: dut (DK48_477).
(4) dUMP <=> dTMP. dUMP + 5,10-Methylenetetrahydrofolate <=> Dihydrofolate + dTMP (R02101, EC 2.1.1.45). Catalysed by thymidylate synthase: thyA (DK48_735).
(5) dTMP <=> dTDP. ATP + dTMP <=> ADP + dTDP (R02094, EC 2.7.4.9). Catalysed by dTMP kinase: tmk (DK48_1119).
(6) dTDP <=> dTTP. ATP + dTDP <=> ADP + dTTP (R02093, EC 2.7.4.6). Catalysed by nucleoside-diphosphate kinase: DK48_1403.

## Adenine ribonucleotide degradation, AMP => Urate (module M00958, complete in this genome)
(1) AMP <=> IMP. Reaction R00181. No gene is listed for this step.
(2) IMP <=> Inosine. IMP + H2O <=> Inosine + Orthophosphate (R01126, EC 3.1.3.5). Catalysed by 5'/3'-nucleotidase: surE (DK48_1222).
(3) From the substrate of step 1: AMP <=> Adenosine. AMP + H2O <=> Adenosine + Orthophosphate (R00183, EC 3.1.3.5). Catalysed by 5'/3'-nucleotidase: surE.
(4) Adenosine <=> Inosine. Adenosine + H2O <=> Inosine + Ammonia (R01560, EC 3.5.4.4). Catalysed by purine-nucleoside/S-methyl-5'-thioadenosine phosphorylase / adenosine deaminase: DK48_616.
(5) Inosine <=> Hypoxanthine. Inosine + Orthophosphate <=> Hypoxanthine + alpha-D-Ribose 1-phosphate (R01863, EC 2.4.2.1). Catalysed by purine-nucleoside/S-methyl-5'-thioadenosine phosphorylase / adenosine deaminase: DK48_616.
(6) Hypoxanthine <=> Xanthine. Hypoxanthine + NAD+ + H2O <=> Xanthine + NADH + H+ (R01768, EC 1.17.1.4). Catalysed by xanthine dehydrogenase small subunit: xdhA (DK48_1733); xanthine dehydrogenase large subunit: xdhB (DK48_1732).
(7) Xanthine <=> Urate. Xanthine + NAD+ + H2O <=> Urate + NADH + H+ (R02103, EC 1.17.1.4). Catalysed by xanthine dehydrogenase small subunit: xdhA; xanthine dehydrogenase large subunit: xdhB.

## Ornithine biosynthesis, glutamate => ornithine (module M00028, complete in this genome)
(1) L-Glutamate <=> N-Acetyl-L-glutamate. Acetyl-CoA + L-Glutamate <=> CoA + N-Acetyl-L-glutamate (R00259, EC 2.3.1.1). Catalysed by glutamate N-acetyltransferase / amino-acid N-acetyltransferase: argJ (DK48_238).
(2) N-Acetyl-L-glutamate <=> N-Acetyl-L-glutamate 5-phosphate. ATP + N-Acetyl-L-glutamate <=> ADP + N-Acetyl-L-glutamate 5-phosphate (R02649, EC 2.7.2.8). Catalysed by acetylglutamate kinase: argB (DK48_2867).
(3) N-Acetyl-L-glutamate 5-phosphate <=> N-Acetyl-L-glutamate 5-semialdehyde. N-Acetyl-L-glutamate 5-semialdehyde + Orthophosphate + NADP+ <=> N-Acetyl-L-glutamate 5-phosphate + NADPH + H+ (R03443, EC 1.2.1.38). Catalysed by N-acetyl-gamma-glutamyl-phosphate reductase: argC (DK48_1314).
(4) N-Acetyl-L-glutamate 5-semialdehyde <=> N-Acetylornithine. N-Acetylornithine + 2-Oxoglutarate <=> N-Acetyl-L-glutamate 5-semialdehyde + L-Glutamate (R02283, EC 2.6.1.11). Catalysed by acetylornithine/N-succinyldiaminopimelate aminotransferase: argD.
(5) N-Acetylornithine <=> L-Ornithine. N-Acetylornithine + L-Glutamate <=> L-Ornithine + N-Acetyl-L-glutamate (R02282, EC 2.3.1.35). Catalysed by glutamate N-acetyltransferase / amino-acid N-acetyltransferase: argJ.

## Guanine ribonucleotide biosynthesis, IMP => GDP,GTP (module M00050, complete in this genome)
(1) IMP <=> Xanthosine 5'-phosphate. IMP + NAD+ + H2O <=> Xanthosine 5'-phosphate + NADH + H+ (R01130, EC 1.1.1.205). Catalysed by IMP dehydrogenase: guaB (DK48_2990).
(2) Xanthosine 5'-phosphate <=> GMP. ATP + Xanthosine 5'-phosphate + Ammonia <=> AMP + Diphosphate + GMP (R01230, EC 6.3.5.2). Catalysed by GMP synthase (glutamine-hydrolysing): guaA (DK48_2999). Alternatively: ATP + Xanthosine 5'-phosphate + L-Glutamine + H2O <=> AMP + Diphosphate + GMP + L-Glutamate (R01231, EC 6.3.5.2). Catalysed by GMP synthase (glutamine-hydrolysing): guaA.
(3) GMP <=> GDP. ATP + GMP <=> ADP + GDP (R00332, EC 2.7.4.8). Catalysed by guanylate kinase: gmk (DK48_1630).
(4) GDP <=> GTP. ATP + GDP <=> ADP + GTP (R00330, EC 2.7.4.6). Catalysed by nucleoside-diphosphate kinase: DK48_1403.

## Pyrimidine ribonucleotide biosynthesis, UMP => UDP/UTP,CDP/CTP (module M00052, complete in this genome)
(1) UMP <=> UDP. ATP + UMP <=> ADP + UDP (R00158, EC 2.7.4.22). Catalysed by uridylate kinase: pyrH (DK48_956).
(2) UDP <=> UTP. ATP + UDP <=> ADP + UTP (R00156, EC 2.7.4.6). Catalysed by nucleoside-diphosphate kinase: DK48_1403.
(3) UTP <=> CTP. ATP + UTP + Ammonia <=> ADP + Orthophosphate + CTP (R00571, EC 6.3.4.2). Catalysed by CTP synthase: pyrG (DK48_979). Alternatively: ATP + UTP + L-Glutamine + H2O <=> ADP + Orthophosphate + CTP + L-Glutamate (R00573, EC 6.3.4.2). Catalysed by CTP synthase: pyrG.
(4) CTP <=> CDP. ATP + CDP <=> ADP + CTP (R00570, EC 2.7.4.6). Catalysed by nucleoside-diphosphate kinase: DK48_1403.

## Glucuronate degradation, glucuronate => pyruvate + glyceraldehyde-3P (module M00061, complete in this genome)
(1) D-Glucuronate <=> D-Fructuronate (R01482, EC 5.3.1.12). Catalysed by glucuronate isomerase: DK48_2278, uxaC (DK48_2279).
(2) D-Fructuronate <=> D-Mannonate. D-Mannonate + NAD+ <=> D-Fructuronate + NADH + H+ (R02454, EC 1.1.1.57). Catalysed by fructuronate reductase: DK48_2277.
(3) D-Mannonate <=> 2-Dehydro-3-deoxy-D-gluconate. D-Mannonate <=> 2-Dehydro-3-deoxy-D-gluconate + H2O (R05606, EC 4.2.1.8). Catalysed by mannonate dehydratase: uxuA (DK48_2281).
(4) 2-Dehydro-3-deoxy-D-gluconate <=> 2-Dehydro-3-deoxy-6-phospho-D-gluconate. ATP + 2-Dehydro-3-deoxy-D-gluconate <=> ADP + 2-Dehydro-3-deoxy-6-phospho-D-gluconate (R01541, EC 2.7.1.45). Catalysed by 2-dehydro-3-deoxygluconokinase: DK48_1249.
(5) 2-Dehydro-3-deoxy-6-phospho-D-gluconate <=> Pyruvate + D-Glyceraldehyde 3-phosphate. 2-Dehydro-3-deoxy-6-phospho-D-gluconate <=> D-Glyceraldehyde 3-phosphate + Pyruvate (R05605, EC 4.1.2.14). Catalysed by 2-dehydro-3-deoxyphosphogluconate aldolase / (4S)-4-hydroxy-2-oxoglutarate aldolase: eda (DK48_2609).

## Histidine degradation, histidine => N-formiminoglutamate => glutamate (module M00045, complete in this genome)
(1) L-Histidine <=> Urocanate. L-Histidine <=> Urocanate + Ammonia (R01168, EC 4.3.1.3). Catalysed by histidine ammonia-lyase: hutH (DK48_2395).
(2) Urocanate <=> 4-Imidazolone-5-propanoate. 4-Imidazolone-5-propanoate <=> Urocanate + H2O (R02914, EC 4.2.1.49). Catalysed by urocanate hydratase: hutU (DK48_2397).
(3) 4-Imidazolone-5-propanoate <=> N-Formimino-L-glutamate. 4-Imidazolone-5-propanoate + H2O <=> N-Formimino-L-glutamate (R02288, EC 3.5.2.7). Catalysed by imidazolonepropionase: hutI (DK48_2394).
(4) N-Formimino-L-glutamate <=> N-Formyl-L-glutamate. N-Formimino-L-glutamate + H2O <=> N-Formyl-L-glutamate + Ammonia (R02286, EC 3.5.3.13). Catalysed by formimidoylglutamate deiminase: hutF (DK48_2393).
(5) N-Formyl-L-glutamate <=> L-Glutamate. N-Formyl-L-glutamate + H2O <=> Formate + L-Glutamate (R00525, EC 3.5.1.68). Catalysed by N-formylglutamate deformylase: hutG (DK48_2396).

## Coenzyme A biosynthesis, pantothenate => CoA (module M00120, complete in this genome)
(1) Pantothenate <=> D-4'-Phosphopantothenate. ATP + Pantothenate <=> ADP + D-4'-Phosphopantothenate (R03018, EC 2.7.1.33). Catalysed by type I pantothenate kinase: coaA (DK48_98).
(2) D-4'-Phosphopantothenate <=> (R)-4'-Phosphopantothenoyl-L-cysteine. CTP + D-4'-Phosphopantothenate + L-Cysteine <=> CMP + Diphosphate + (R)-4'-Phosphopantothenoyl-L-cysteine (R04231, EC 6.3.2.5). Catalysed by phosphopantothenoylcysteine decarboxylase / phosphopantothenate---cysteine ligase: coaBC (DK48_2831).
(3) (R)-4'-Phosphopantothenoyl-L-cysteine <=> Pantetheine 4'-phosphate. (R)-4'-Phosphopantothenoyl-L-cysteine <=> Pantetheine 4'-phosphate + CO2 (R03269, EC 4.1.1.36). Catalysed by phosphopantothenoylcysteine decarboxylase / phosphopantothenate---cysteine ligase: coaBC.
(4) Pantetheine 4'-phosphate <=> Dephospho-CoA. ATP + Pantetheine 4'-phosphate <=> Diphosphate + Dephospho-CoA (R03035, EC 2.7.7.3). Catalysed by pantetheine-phosphate adenylyltransferase: coaD (DK48_1016).
(5) Dephospho-CoA <=> CoA. ATP + Dephospho-CoA <=> ADP + CoA (R00130, EC 2.7.1.24). Catalysed by dephospho-CoA kinase: coaE (DK48_115).

## Biotin biosynthesis, pimeloyl-ACP/CoA => biotin (module M00123, complete in this genome)
(1) Pimeloyl-[acyl-carrier protein] <=> 8-Amino-7-oxononanoate. Pimeloyl-[acyl-carrier protein] + L-Alanine <=> 8-Amino-7-oxononanoate + Acyl-carrier protein + CO2 (R10124, EC 2.3.1.47). Catalysed by 8-amino-7-oxononanoate synthase: DK48_3089.
(2) New starting compound: Pimeloyl-CoA <=> 8-Amino-7-oxononanoate. Pimeloyl-CoA + L-Alanine <=> 8-Amino-7-oxononanoate + CoA + CO2 (R03210, EC 2.3.1.47). Catalysed by 8-amino-7-oxononanoate synthase: DK48_3089.
(3) 8-Amino-7-oxononanoate <=> 7,8-Diaminononanoate. S-Adenosyl-L-methionine + 8-Amino-7-oxononanoate <=> S-Adenosyl-4-methylthio-2-oxobutanoate + 7,8-Diaminononanoate (R03231, EC 2.6.1.62). Catalysed by adenosylmethionine---8-amino-7-oxononanoate aminotransferase: bioA (DK48_3087).
(4) 7,8-Diaminononanoate <=> Dethiobiotin. ATP + 7,8-Diaminononanoate + CO2 <=> ADP + Orthophosphate + Dethiobiotin (R03182, EC 6.3.3.3). Catalysed by dethiobiotin synthetase: bioD (DK48_3088).
(5) Dethiobiotin <=> Biotin. Dethiobiotin + Sulfur donor + 2 S-Adenosyl-L-methionine + 2 e- + 2 H+ <=> Biotin + 2 L-Methionine + 2 5'-Deoxyadenosine (R01078, EC 2.8.1.6). Catalysed by biotin synthase: bioB (DK48_3090).

## Denitrification, nitrate => nitrogen (module M00529, complete in this genome)
(1) Nitrate <=> Nitrite. Nitrite + Acceptor + H2O <=> Nitrate + Reduced acceptor (R00798, EC 1.7.99.-). Catalysed by nitrate reductase / nitrite oxidoreductase, alpha subunit: DK48_2946; nitrate reductase / nitrite oxidoreductase, beta subunit: narH (DK48_2945); nitrate reductase gamma subunit: narI (DK48_2943).
